Transport reactions in Homo sapiens (part 19 of 21)
Subsystem of blankName (saracardoso/Metabolic_Models), a genome-scale metabolic model of Homo sapiens. It holds 4034 reactions and 586 genes.

3592. MAR08476
   deoxycytidine [cytosol] <=> deoxycytidine [nucleus]
   Genes: SLC29A1 or SLC29A2
   Evidence: PMID 12838422, 12006583, 14747464, 16595656, 17187757, 17279066, 7479738

3593. MAR05041
   deoxyguanosine [extracellular] + Na+ [extracellular] => deoxyguanosine [cytosol] + Na+ [cytosol]
   Genes: SLC28A2
   Evidence: PMID 12856181, 10772724 Closed in the default model.

3594. MAR06366
   deoxyguanosine [cytosol] <=> deoxyguanosine [extracellular]
   Genes: SLC29A1 or SLC29A2
   Evidence: PMID 12838422, 12006583, 14747464, 16595656, 17187757, 17279066, 7479738

3595. MAR06359
   deoxyguanosine [extracellular] + 2 Na+ [extracellular] => deoxyguanosine [cytosol] + 2 Na+ [cytosol]
   Genes: SLC28A3
   Evidence: PMID 12856181 Closed in the default model.

3596. MAR04997
   deoxyguanosine [cytosol] => deoxyguanosine [mitochondria]
   Genes: SLC29A1 or SLC29A2
   Evidence: PMID 12006583, 16595656, 17187757, 3566277

3597. MAR05444
   ATP [cytosol] + H2O [cytosol] + S-glutathionyl-2-4-dinitrobenzene [cytosol] => ADP [cytosol] + H+ [cytosol] + Pi [cytosol] + S-glutathionyl-2-4-dinitrobenzene [extracellular]
   Genes: ABCC5 Closed in the default model.

3598. MAR05445
   ATP [cytosol] + H2O [cytosol] + S-glutathionyl-ethacrynic acid [cytosol] => ADP [cytosol] + H+ [cytosol] + Pi [cytosol] + S-glutathionyl-ethacrynic acid [extracellular]
   Genes: ABCC5 Closed in the default model.

3599. MAR05987
   Fe2+ [extracellular] + H+ [extracellular] => Fe2+ [cytosol] + H+ [cytosol]
   Genes: SLC11A1 or SLC11A2 or SLC40A1
   Evidence: PMID 14530970

3600. MAR09197
   Fe2+ [cytosol] => Fe2+ [extracellular]
   Genes: SLC40A1

3601. MAR05420
   Fe2+ [cytosol] => Fe2+ [mitochondria]
   Genes: SLC25A37 or SLC25A28

3602. Transport of Iron (Fe2+), Mitochondrial (MAR01046)
   Fe2+ [cytosol] + H+ [inner mitochondria] => Fe2+ [mitochondria] + H+ [mitochondria]
   Evidence: PMID 10383398, 12755454 Closed in the default model.

3603. MAR05989
   H+ [extracellular] + zinc [extracellular] => H+ [cytosol] + zinc [cytosol]
   Genes: SLC7A6 or SLC39A14 or SLC11A2 or SLC39A8 or SLC39A5 or SLC39A6 or SLC39A3 or SLC39A1 or SLC39A4 or SLC39A2 or SLC39A10
   Evidence: PMID 14530970 Closed in the default model.

3604. MAR06370
   zinc [cytosol] => zinc [extracellular]
   Genes: SLC30A1
   Evidence: PMID 12748859 Closed in the default model.

3605. MAR06059
   H+ [extracellular] + thiamin [extracellular] => H+ [cytosol] + thiamin [cytosol]
   Genes: SLC19A2 or SLC19A3
   Evidence: PMID 14770311 Closed in the default model.

3606. Transport of Thiamine (MAR07592)
   ATP [cytosol] + H2O [cytosol] + thiamin [cytosol] => ADP [cytosol] + H+ [cytosol] + Pi [cytosol] + thiamin [extracellular]
   Evidence: PMID 10964259, 8254515 Closed in the default model.

3607. Thiamine Transprot (Passive - Red Blood Cell) (MAR11320)
   thiamin [extracellular] => thiamin [cytosol]
   Evidence: PMID 21749716 Closed in the default model.

3608. Thiamine Transport in via Proton Antiport (MAR11433)
   H+ [cytosol] + thiamin [extracellular] <=> H+ [extracellular] + thiamin [cytosol]
   Genes: SLC19A2 or SLC19A3

3609. MAR06109
   bilirubin [extracellular] + HCO3- [cytosol] + S-glutathionyl-2-4-dinitrobenzene [cytosol] => bilirubin [cytosol] + HCO3- [extracellular] + S-glutathionyl-2-4-dinitrobenzene [extracellular]
   Genes: SLCO1A2 and SLCO1B3
   Evidence: PMID 14579113, 11076396 Closed in the default model.

3610. MAR06110
   bilirubin [extracellular] + HCO3- [cytosol] + S-glutathionyl-ethacrynic acid [cytosol] => bilirubin [cytosol] + HCO3- [extracellular] + S-glutathionyl-ethacrynic acid [extracellular]
   Genes: SLCO1A2 and SLCO1B3
   Evidence: PMID 14579113, 11076396 Closed in the default model.

3611. MAR06185
   HCO3- [cytosol] + prostaglandin D2 [extracellular] + S-glutathionyl-2-4-dinitrobenzene [cytosol] => HCO3- [extracellular] + prostaglandin D2 [cytosol] + S-glutathionyl-2-4-dinitrobenzene [extracellular]
   Genes: SLCO1B1
   Evidence: PMID 14579113, 11076396 Closed in the default model.

3612. MAR06186
   HCO3- [cytosol] + prostaglandin D2 [extracellular] + S-glutathionyl-ethacrynic acid [cytosol] => HCO3- [extracellular] + prostaglandin D2 [cytosol] + S-glutathionyl-ethacrynic acid [extracellular]
   Genes: SLCO1B1
   Evidence: PMID 14579113, 11076396 Closed in the default model.

3613. MAR06200
   HCO3- [cytosol] + prostaglandin F2alpha [extracellular] + S-glutathionyl-2-4-dinitrobenzene [cytosol] => HCO3- [extracellular] + prostaglandin F2alpha [cytosol] + S-glutathionyl-2-4-dinitrobenzene [extracellular]
   Genes: SLCO1B1
   Evidence: PMID 14579113, 11076396 Closed in the default model.

3614. MAR06201
   HCO3- [cytosol] + prostaglandin F2alpha [extracellular] + S-glutathionyl-ethacrynic acid [cytosol] => HCO3- [extracellular] + prostaglandin F2alpha [cytosol] + S-glutathionyl-ethacrynic acid [extracellular]
   Genes: SLCO1B1
   Evidence: PMID 14579113, 11076396 Closed in the default model.

3615. MAR06354
   deoxyinosine [extracellular] + Na+ [extracellular] => deoxyinosine [cytosol] + Na+ [cytosol]
   Genes: SLC28A2 or SLC28A3
   Evidence: PMID 12856181, 10772724

3616. MAR06369
   deoxyinosine [cytosol] => deoxyinosine [extracellular]
   Genes: SLC29A1 or SLC29A2
   Evidence: PMID 12838422, 12006583, 14747464, 16595656, 17187757, 17279066, 7479738 Closed in the default model.

3617. MAR06365
   deoxyinosine [extracellular] + 2 Na+ [extracellular] => deoxyinosine [cytosol] + 2 Na+ [cytosol]
   Genes: SLC28A3
   Evidence: PMID 12856181 Closed in the default model.

3618. MAR06991
   nitrite [cytosol] <=> nitrite [extracellular]

3619. Nitrite Dioxide Transport, Assumed Diffusion (MAR12088)
   H+ [extracellular] + nitrite [extracellular] => H+ [cytosol] + nitrite [cytosol] Closed in the default model.

3620. MAR07629, EC 3.6.3.8
   ATP [cytosol] + 2 Ca2+ [cytosol] + H2O [cytosol] => ADP [cytosol] + 2 Ca2+ [extracellular] + H+ [cytosol] + Pi [cytosol]
   Genes: ATP2C1 or ATP2B4 or ATP2C2 or ATP2B3 or ATP2B1 or ATP2A3 or ATP2B2 or ATP2A2 or ATP2A1 Closed in the default model.

3621. Na+/Ca2+-NH4+ Antiport (MAR01529)
   Ca2+ [extracellular] + 4 Na+ [cytosol] + NH4+ [extracellular] => Ca2+ [cytosol] + 4 Na+ [extracellular] + NH4+ [cytosol]
   Genes: SLC24A1 or SLC24A2
   Evidence: PMID 10484410, 10662833, 11294880, 12379639, 14770312, 9478004 Closed in the default model.

3622. MAR07630
   Ca2+ [cytosol] + 3 Na+ [extracellular] => Ca2+ [extracellular] + 3 Na+ [cytosol]
   Genes: SLC8A3 or SLC8A2 or SLC8A1 Closed in the default model.

3623. Calcium (Ca+2) Transport via Diffusion (Extracellular to Cytosol) (MAR11311)
   Ca2+ [extracellular] => Ca2+ [cytosol]
   Evidence: PMID 21749716 Closed in the default model.

3624. MAR07631
   Ca2+ [cytosol] + K+ [cytosol] + 4 Na+ [extracellular] => Ca2+ [extracellular] + K+ [extracellular] + 4 Na+ [cytosol]
   Genes: SLC24A1 or SLC24A4 or SLC24A2 or SLC24A3 or SLC24A5 Closed in the default model.

3625. MAR07632
   Ca2+ [cytosol] + 4 Na+ [extracellular] + NH3 [cytosol] => Ca2+ [extracellular] + 4 Na+ [cytosol] + NH3 [extracellular]
   Genes: SLC24A1 or SLC24A2 Closed in the default model.

3626. Ca ATPase (MAR00119), EC 3.6.3.6
   ATP [cytosol] + Ca2+ [cytosol] + H2O [cytosol] => ADP [cytosol] + Ca2+ [extracellular] + H+ [extracellular] + Pi [cytosol]
   Genes: ATP2B4 or ATP2B3 or ATP2B1 or ATP2B2
   Evidence: PMID 7876199, 8396145 Closed in the default model.

3627. Transport of Homocarnosine (MAR10371)
   Ca2+ [cytosol] + H+ [extracellular] + homocarnosine [cytosol] => Ca2+ [extracellular] + H+ [cytosol] + homocarnosine [extracellular]
   Evidence: PMID 24514908 Closed in the default model.

3628. MAR07639
   D-aspartate [extracellular] + H+ [extracellular] + K+ [cytosol] + 3 Na+ [extracellular] => D-aspartate [cytosol] + H+ [cytosol] + K+ [extracellular] + 3 Na+ [cytosol]
   Genes: SLC1A3 or SLC1A6 or SLC1A1 or SLC1A2 or SLC1A7 Closed in the default model.

3629. MAR07640
   D-aspartate [cytosol] <=> D-aspartate [peroxisome]

3630. D-Aspartate Transport, Extracellular (MAR07809)
   D-aspartate [cytosol] <=> D-aspartate [extracellular]

3631. MAR07650
   ATP [cytosol] + estradiol-17beta 3-glucuronide [cytosol] + H2O [cytosol] => ADP [cytosol] + estradiol-17beta 3-glucuronide [extracellular] + H+ [cytosol] + Pi [cytosol]
   Genes: ABCC4

3632. MAR07651
   estradiol-17beta 3-glucuronide [extracellular] + HCO3- [cytosol] => estradiol-17beta 3-glucuronide [cytosol] + HCO3- [extracellular]
   Genes: SLCO1A2 or SLCO4A1 or SLCO1B3 or SLCO1B1 or SLCO1C1 Closed in the default model.

3633. MAR07649
   estradiol-17beta 3-glucuronide [cytosol] <=> estradiol-17beta 3-glucuronide [endoplasmic reticulum]
   Genes: SLCO1A2 or SLCO4A1 or SLCO1B3 or SLCO1B1 or SLCO1C1

3634. 17Beta-Estradiol 3-Glucosiduronic Acid Transport by ABCa8 (MAR09879)
   ATP [cytosol] + estradiol-17beta 3-glucuronide [extracellular] + H2O [cytosol] => ADP [cytosol] + estradiol-17beta 3-glucuronide [cytosol] + H+ [cytosol] + Pi [cytosol]
   Genes: ABCA8 Closed in the default model.

3635. MAR07666
   biotin [extracellular] + H+ [extracellular] => biotin [cytosol] + H+ [cytosol]
   Genes: SLC16A1

3636. MAR07665
   biotin [cytosol] => biotin [nucleus] Closed in the default model.

3637. Release of Biotin Across the Basolatral Membrane (MAR06870)
   biotin [cytosol] => biotin [extracellular]
   Evidence: PMID 1953660, 21749321

3638. MAR07667
   ATP [cytosol] + biotin [extracellular] + H2O [cytosol] + 2 Na+ [extracellular] => ADP [cytosol] + biotin [cytosol] + H+ [cytosol] + 2 Na+ [cytosol] + Pi [cytosol]
   Genes: SLC5A6

3639. MAR09609
   biotin [extracellular] + 2 Na+ [extracellular] => biotin [cytosol] + 2 Na+ [cytosol]
   Genes: SLC5A6

3640. Biotin Transport via Sodium Symport (MAR00094)
   ATP [cytosol] + biotin [extracellular] + H2O [cytosol] + Na+ [extracellular] => ADP [cytosol] + biotin [cytosol] + H+ [cytosol] + Na+ [cytosol] + Pi [cytosol]
   Genes: SLC5A6
   Evidence: PMID 10329687, 10334869, 12646417, 15561972, 9516450

3641. Biotin Uptake (Antiport) (MAR00095)
   biotin [extracellular] + H+ [cytosol] => biotin [cytosol] + H+ [extracellular]
   Genes: SLC19A3
   Evidence: PMID 14770311, 15623830 Closed in the default model.

3642. MAR08015
   vitamin D3 [cytosol] => vitamin D3 [extracellular]

3643. MAR08076
   2 HCO3- [cytosol] + Na+ [cytosol] => 2 HCO3- [extracellular] + Na+ [extracellular]
   Genes: SLC4A7 or SLC4A4 or SLC4A9 or SLC4A5 Closed in the default model.

3644. MAR08077
   3 HCO3- [cytosol] + Na+ [cytosol] => 3 HCO3- [extracellular] + Na+ [extracellular]
   Genes: SLC4A7 or SLC4A4 or SLC4A9 or SLC4A5 Closed in the default model.

3645. MAR08364
   acetone [extracellular] + H+ [extracellular] => acetone [cytosol] + H+ [cytosol]
   Genes: SLC16A7 or SLC16A3 or SLC16A1

3646. MAR08365
   acetone [cytosol] + H+ [inner mitochondria] => acetone [mitochondria] + H+ [mitochondria]
   Genes: SLC16A1

3647. Free Diffusion (MAR02222)
   acetone [mitochondria] => acetone [extracellular]
   Evidence: PMID 4358819

3648. MAR08635
   bilirubin [extracellular] + HCO3- [cytosol] => bilirubin [cytosol] + HCO3- [extracellular]
   Genes: SLCO1B1 Closed in the default model.

3649. MAR08922
   2 ATP [cytosol] + 2 H2O [cytosol] + 3 L-metanephrine [cytosol] => 2 ADP [cytosol] + 2 H+ [cytosol] + 3 L-metanephrine [extracellular] + 2 Pi [cytosol]

3650. Transport of Metanephrine (MAR10480)
   L-metanephrine [extracellular] => L-metanephrine [cytosol]
   Evidence: PMID 24870542 Closed in the default model.

3651. Metanephrine Secretion via Secretory Vesicle (ATP Driven) (MAR01518), EC 1.1.1.37
   ATP [cytosol] + H2O [cytosol] + L-metanephrine [cytosol] => ADP [cytosol] + H+ [cytosol] + L-metanephrine [extracellular] + Pi [cytosol] Closed in the default model.

3652. MAR08923
   ATP [cytosol] + H2O [cytosol] + phylloquinone [extracellular] => ADP [cytosol] + H+ [cytosol] + phylloquinone [cytosol] + Pi [cytosol] Closed in the default model.

3653. Transport of Vitamin K into Lymph (MAR07659)
   phylloquinone [cytosol] => phylloquinone [extracellular]
   Evidence: PMID 18841274 Closed in the default model.

3654. MAR08929
   D-proline [extracellular] + H+ [extracellular] => D-proline [cytosol] + H+ [cytosol]
   Genes: SLC36A1 Closed in the default model.

3655. D-Proline Transport, Extracellular (MAR08988)
   D-proline [cytosol] => D-proline [extracellular] Closed in the default model.

3656. MAR08932
   HCO3- [cytosol] + prostaglandin D2 [extracellular] => HCO3- [extracellular] + prostaglandin D2 [cytosol]
   Genes: SLCO2A1 Closed in the default model.

3657. MAR09178
   etiocholanolone [cytosol] <=> etiocholanolone [extracellular]

3658. MAR09180
   D-ornithine [cytosol] => D-ornithine [extracellular] Closed in the default model.

3659. Transport of Ornithine, Extracellular Space (MAR11844)
   D-ornithine [cytosol] + H+ [extracellular] <=> D-ornithine [extracellular] + H+ [cytosol]
   Evidence: PMID 12807890

3660. MAR09195
   creatinine [cytosol] <=> creatinine [extracellular]
   Genes: SLC22A2

3661. MAR09619
   creatinine [extracellular] + H+ [extracellular] => creatinine [cytosol] + H+ [cytosol]
   Genes: SLC47A1 or SLC47A2 Closed in the default model.

3662. MAR09649
   coproporphyrin I [cytosol] <=> coproporphyrin I [extracellular]

3663. Transport by OATP1B Carriers into Extracellular Space (MAR11797)
   coproporphyrin I [extracellular] + HCO3- [cytosol] => coproporphyrin I [cytosol] + HCO3- [extracellular]
   Genes: SLCO1B3 or SLCO1B1
   Evidence: PMID 26383540 Closed in the default model.

3664. Transport by Atb Binding Cassette Transporter ABCc2 into Extracellular Space (MAR11776), EC 3.6.3.44
   ATP [cytosol] + coproporphyrin I [cytosol] + H2O [cytosol] => ADP [cytosol] + coproporphyrin I [extracellular] + H+ [cytosol] + Pi [cytosol]
   Genes: ABCC2
   Evidence: PMID 19656454 Closed in the default model.

3665. MAR09650
   coproporphyrin III [cytosol] <=> coproporphyrin III [extracellular]

3666. Transport by OATP1B Carriers into Extracellular Space (MAR11798), EC 3.6.3.44
   coproporphyrin III [extracellular] + HCO3- [cytosol] => coproporphyrin III [cytosol] + HCO3- [extracellular]
   Genes: SLCO1B3 or SLCO1B1 or SLCO2B1
   Evidence: PMID 26383540 Closed in the default model.

3667. Transport by Atb Binding Cassette Transporter ABCc2 into Extracellular Space (MAR11799)
   ATP [cytosol] + coproporphyrin III [cytosol] + H2O [cytosol] => ADP [cytosol] + coproporphyrin III [extracellular] + H+ [cytosol] + Pi [cytosol]
   Genes: ABCC2 or ABCB6
   Evidence: PMID 19656454, 25573285 Closed in the default model.

3668. MAR02116
   vitamin D3 [cytosol] + H+ [inner mitochondria] => H+ [mitochondria] + vitamin D3 [mitochondria]
   Genes: FOSL1 Closed in the default model.

3669. Vitamin D3 Transport from Mitochondria (MAR01822)
   vitamin D3 [mitochondria] => vitamin D3 [cytosol] Closed in the default model.

3670. Vitamin D3 Transport in Mitochondria (MAR01823)
   vitamin D3 [cytosol] => vitamin D3 [mitochondria] Closed in the default model.

3671. MAR02127
   calcitriol [cytosol] <=> calcitriol [mitochondria]

3672. MAR02141, EC 1.14.13.126
   calcitriol + H+ + NADPH + O2 => calcitetrol + H2O + NADP+  (mitochondria)
   Genes: CYP24A1

3673. MAR04743
   5-aminolevulinate [cytosol] <=> 5-aminolevulinate [mitochondria]

3674. MAR06332
   ATP [mitochondria] + dADP [cytosol] => ATP [cytosol] + dADP [mitochondria]
   Genes: SLC25A19
   Evidence: PMID 14598172

3675. MAR07804
   dADP [mitochondria] + dCDP [cytosol] <=> dADP [cytosol] + dCDP [mitochondria]
   Genes: SLC25A19

3676. MAR06335
   ADP [mitochondria] + dADP [cytosol] => ADP [cytosol] + dADP [mitochondria]
   Genes: SLC25A19
   Evidence: PMID 14598172

3677. MAR07806
   dADP [mitochondria] + dGDP [cytosol] <=> dADP [cytosol] + dGDP [mitochondria]
   Genes: SLC25A19

3678. MAR07812
   dADP [cytosol] + dUDP [mitochondria] <=> dADP [mitochondria] + dUDP [cytosol]
   Genes: SLC25A19

3679. MAR07820
   dADP [cytosol] + dTDP [mitochondria] <=> dADP [mitochondria] + dTDP [cytosol]
   Genes: SLC25A19

3680. MAR07831
   dADP [mitochondria] + dUTP [cytosol] => dADP [cytosol] + dUTP [mitochondria]
   Genes: SLC25A19

3681. MAR07838
   dADP [mitochondria] + dTTP [cytosol] => dADP [cytosol] + dTTP [mitochondria]
   Genes: SLC25A19

3682. MAR07844
   dADP [mitochondria] + dCTP [cytosol] => dADP [cytosol] + dCTP [mitochondria]
   Genes: SLC25A19

3683. MAR07847
   dADP [mitochondria] + dGTP [cytosol] => dADP [cytosol] + dGTP [mitochondria]
   Genes: SLC25A19

3684. MAR07854
   dADP [mitochondria] + dATP [cytosol] => dADP [cytosol] + dATP [mitochondria]
   Genes: SLC25A19

3685. MAR07808
   dTDP [cytosol] + dUDP [mitochondria] <=> dTDP [mitochondria] + dUDP [cytosol]
   Genes: SLC25A19

3686. MAR07818
   dGDP [cytosol] + dTDP [mitochondria] <=> dGDP [mitochondria] + dTDP [cytosol]
   Genes: SLC25A19

3687. MAR07810
   dGDP [cytosol] + dUDP [mitochondria] <=> dGDP [mitochondria] + dUDP [cytosol]
   Genes: SLC25A19

3688. MAR07824
   dCDP [mitochondria] + dGDP [cytosol] <=> dCDP [cytosol] + dGDP [mitochondria]
   Genes: SLC25A19

3689. MAR07814
   dCDP [cytosol] + dUDP [mitochondria] <=> dCDP [mitochondria] + dUDP [cytosol]
   Genes: SLC25A19

3690. MAR07822
   dCDP [cytosol] + dTDP [mitochondria] <=> dCDP [mitochondria] + dTDP [cytosol]
   Genes: SLC25A19

3691. MAR07830
   dATP [cytosol] + dCDP [mitochondria] => dATP [mitochondria] + dCDP [cytosol]
   Genes: SLC25A19

3692. MAR07825
   ADP [mitochondria] + dCDP [cytosol] => ADP [cytosol] + dCDP [mitochondria]
   Genes: SLC25A19

3693. MAR07832
   dCDP [mitochondria] + dUTP [cytosol] => dCDP [cytosol] + dUTP [mitochondria]
   Genes: SLC25A19

3694. MAR07826
   ATP [mitochondria] + dCDP [cytosol] => ATP [cytosol] + dCDP [mitochondria]
   Genes: SLC25A19

3695. MAR07840
   dCDP [mitochondria] + dTTP [cytosol] => dCDP [cytosol] + dTTP [mitochondria]
   Genes: SLC25A19

3696. MAR07841
   dCDP [mitochondria] + dCTP [cytosol] => dCDP [cytosol] + dCTP [mitochondria]
   Genes: SLC25A19

3697. MAR07852
   dCDP [mitochondria] + dGTP [cytosol] => dCDP [cytosol] + dGTP [mitochondria]
   Genes: SLC25A19

3698. MAR07815
   ATP [mitochondria] + dTDP [cytosol] => ATP [cytosol] + dTDP [mitochondria]
   Genes: SLC25A19

3699. MAR07827
   dTDP [mitochondria] + dUTP [cytosol] => dTDP [cytosol] + dUTP [mitochondria]
   Genes: SLC25A19

3700. MAR07816
   ADP [mitochondria] + dTDP [cytosol] => ADP [cytosol] + dTDP [mitochondria]
   Genes: SLC25A19

3701. MAR07836
   dTDP [mitochondria] + dTTP [cytosol] => dTDP [cytosol] + dTTP [mitochondria]
   Genes: SLC25A19

3702. MAR07856
   dTDP [cytosol] => dTDP [nucleus] Closed in the default model.

3703. MAR07848
   dATP [cytosol] + dTDP [mitochondria] => dATP [mitochondria] + dTDP [cytosol]
   Genes: SLC25A19

3704. MAR07850
   dGTP [cytosol] + dTDP [mitochondria] => dGTP [mitochondria] + dTDP [cytosol]
   Genes: SLC25A19

3705. MAR06334
   ATP [mitochondria] + dUDP [cytosol] => ATP [cytosol] + dUDP [mitochondria]
   Genes: SLC25A19
   Evidence: PMID 14598172

3706. MAR07828
   dUDP [mitochondria] + dUTP [cytosol] => dUDP [cytosol] + dUTP [mitochondria]
   Genes: SLC25A19

3707. MAR06337
   ADP [mitochondria] + dUDP [cytosol] => ADP [cytosol] + dUDP [mitochondria]
   Genes: SLC25A19
   Evidence: PMID 14598172

3708. MAR07835
   dTTP [cytosol] + dUDP [mitochondria] => dTTP [mitochondria] + dUDP [cytosol]
   Genes: SLC25A19

3709. MAR07858
   dUDP [cytosol] => dUDP [nucleus] Closed in the default model.

3710. MAR07839
   dATP [cytosol] + dUDP [mitochondria] => dATP [mitochondria] + dUDP [cytosol]
   Genes: SLC25A19

3711. MAR07842
   dCTP [cytosol] + dUDP [mitochondria] => dCTP [mitochondria] + dUDP [cytosol]
   Genes: SLC25A19

3712. MAR07849
   dGTP [cytosol] + dUDP [mitochondria] => dGTP [mitochondria] + dUDP [cytosol]
   Genes: SLC25A19

3713. MAR07829
   dGDP [mitochondria] + dUTP [cytosol] => dGDP [cytosol] + dUTP [mitochondria]
   Genes: SLC25A19

3714. MAR06333
   ATP [mitochondria] + dGDP [cytosol] => ATP [cytosol] + dGDP [mitochondria]
   Genes: SLC25A19
   Evidence: PMID 14598172

3715. MAR07837
   dGDP [mitochondria] + dTTP [cytosol] => dGDP [cytosol] + dTTP [mitochondria]
   Genes: SLC25A19

3716. MAR06336
   ADP [mitochondria] + dGDP [cytosol] => ADP [cytosol] + dGDP [mitochondria]
   Genes: SLC25A19
   Evidence: PMID 14598172

3717. MAR07843
   dCTP [cytosol] + dGDP [mitochondria] => dCTP [mitochondria] + dGDP [cytosol]
   Genes: SLC25A19

3718. MAR07851
   dGDP [mitochondria] + dGTP [cytosol] => dGDP [cytosol] + dGTP [mitochondria]
   Genes: SLC25A19

3719. MAR07853
   dATP [cytosol] + dGDP [mitochondria] => dATP [mitochondria] + dGDP [cytosol]
   Genes: SLC25A19

3720. MAR09179
   D-ornithine [cytosol] => D-ornithine [peroxisome] Closed in the default model.

3721. Transport of Ornithine, Peroxisomal (MAR11843)
   D-ornithine [peroxisome] + H+ [cytosol] <=> D-ornithine [cytosol] + H+ [peroxisome]
   Evidence: PMID 12807890

3722. MAR05424
   N-acetylneuraminate [cytosol] <=> N-acetylneuraminate [nucleus]

3723. MAR08828
   PI pool [cytosol] => PI pool [nucleus] Closed in the default model.

3724. MAR08894
   GMP [cytosol] => GMP [nucleus] Closed in the default model.

3725. MAR07196
   H+ [cytosol] + N-acetylneuraminate [cytosol] <=> H+ [lysosome] + N-acetylneuraminate [lysosome]
   Genes: SLC17A5

3726. MAR07727
   GMP [cytosol] => GMP [lysosome] Closed in the default model.

3727. MAR07331
   GMP [cytosol] <=> GMP [Golgi apparatus]

3728. MAR07733
   GDP-L-fucose [cytosol] + GMP [Golgi apparatus] <=> GDP-L-fucose [Golgi apparatus] + GMP [cytosol]
   Genes: SLC35C1

3729. MAR00466
   PS-LD pool [cytosol] => PS-LD pool [endoplasmic reticulum] Closed in the default model.

3730. MAR00467
   PI pool [cytosol] => PI pool [endoplasmic reticulum] Closed in the default model.

3731. MAR01672
   7alpha-hydroxycholest-4-en-3-one [cytosol] <=> 7alpha-hydroxycholest-4-en-3-one [endoplasmic reticulum]
   Evidence: PMID 12543708

3732. Active Transport (MAR02297)
   7alpha-hydroxycholest-4-en-3-one [endoplasmic reticulum] + ATP [endoplasmic reticulum] + H2O [endoplasmic reticulum] => 7alpha-hydroxycholest-4-en-3-one [cytosol] + ADP [endoplasmic reticulum] + H+ [endoplasmic reticulum] + Pi [endoplasmic reticulum]
   Evidence: PMID 12543708 Closed in the default model.

3733. Transport of 7Alpha-Hydroxycholest-4-En-3-One, Active Transport (MAR11383)
   7alpha-hydroxycholest-4-en-3-one [cytosol] + ATP [cytosol] + H2O [cytosol] => ADP [cytosol] + H+ [cytosol] + Pi [cytosol] + 7alpha-hydroxycholest-4-en-3-one [extracellular]
   Genes: ABCB11 or ABCC3 or ABCC11
   Evidence: PMID 19498215 Closed in the default model.

3734. Transport of 7Alpha-Hydroxycholest-4-En-3-One, Sodium Symport (MAR11384)
   7alpha-hydroxycholest-4-en-3-one [cytosol] + Na+ [cytosol] => Na+ [extracellular] + 7alpha-hydroxycholest-4-en-3-one [extracellular]
   Genes: SLC10A1
   Evidence: PMID 19498215 Closed in the default model.

3735. MAR05203
   apoB100 [cytosol] => apoB100 [endoplasmic reticulum]
   Evidence: PMID 12006608 Closed in the default model.

3736. MAR05211
   apoE [cytosol] => apoE [endoplasmic reticulum]
   Evidence: PMID 12006608 Closed in the default model.

3737. MAR09177
   etiocholanolone [cytosol] <=> etiocholanolone [endoplasmic reticulum]

3738. Transport of 3Alpha-Hydroxy-5Beta-Androstan-17-One, Endoplasmatic Reticulum (MAR11853)
   ATP [cytosol] + etiocholanolone [endoplasmic reticulum] + H2O [cytosol] => ADP [cytosol] + etiocholanolone [cytosol] + H+ [cytosol] + Pi [cytosol]
   Evidence: PMID 15290871 Closed in the default model.

3739. Transport of 3Alpha-Hydroxy-5Beta-Androstan-17-One, Extracellular (MAR11759)
   ATP [cytosol] + etiocholanolone [cytosol] + H2O [cytosol] => ADP [cytosol] + etiocholanolone [extracellular] + H+ [cytosol] + Pi [cytosol]
   Genes: ABCB1
   Evidence: PMID 15290871

3740. Transport of Pristanoyl Coenzyme A, Peroxisomal (MAR01647)
   Pristanoyl Coenzyme A [peroxisome] <=> Pristanoyl Coenzyme A [cytosol]

3741. Transport of Pristanoylcoa from Cytosol to Peroxisomes. (MAR06775)
   ATP [cytosol] + H2O [cytosol] + Pristanoyl Coenzyme A [cytosol] => ADP [cytosol] + H+ [cytosol] + Pi [cytosol] + Pristanoyl Coenzyme A [peroxisome]
   Genes: ABCD3
   Evidence: PMID 11356164 Closed in the default model.

3742. Phosphatidylserine Flippase (MAR01661)
   ATP [cytosol] + H2O [cytosol] + PS-LD pool [extracellular] => ADP [cytosol] + H+ [cytosol] + Pi [cytosol] + PS-LD pool [cytosol]
   Genes: ATP8A1 or ATP10A
   Evidence: PMID 10198212, 10856717, 11353404 Closed in the default model.

3743. Phosphatidylserine Flippase (MAR01664)
   ATP [cytosol] + H2O [cytosol] + PS-LD pool [cytosol] => ADP [cytosol] + H+ [cytosol] + Pi [cytosol] + PS-LD pool [mitochondria]
   Genes: ATP8A1 or ATP10A
   Evidence: PMID 10198212, 10856717, 11353404

3744. Transport of Phosphatidylserine (MAR01669), EC 2.7.8.8
   PS-LD pool [extracellular] <=> PS-LD pool [cytosol]

3745. Phosphatidylserine Transport by ABCa1 (MAR09901)
   ATP [cytosol] + H2O [cytosol] + PS-LD pool [cytosol] => ADP [cytosol] + H+ [cytosol] + Pi [cytosol] + PS-LD pool [extracellular]
   Genes: ABCA1 Closed in the default model.

3746. Cholesterol Ester Transporter (MAR01827)
   cholesterol-ester pool [extracellular] <=> cholesterol-ester pool [cytosol]
   Evidence: PMID 12840657

3747. Transport of Cholesterol Ester (MAR07742)
   cholesterol-ester pool [cytosol] => cholesterol-ester pool [extracellular] Closed in the default model.

3748. Free Diffusion (MAR02225)
   HCO3- [cytosol] => HCO3- [mitochondria]
   Evidence: PMID 911815 Closed in the default model.

3749. Release of B12 by SIMPle Diffusion (MAR06873)
   cobamide-coenzyme [cytosol] => cobamide-coenzyme [extracellular] Closed in the default model.

3750. Transport of Adenosylcobalamin into the Intestine (MAR06884)
   cobamide-coenzyme [extracellular] => cobamide-coenzyme [cytosol]
   Genes: CUBN and CBLIF and AMN
   Evidence: PMID 19832808 Closed in the default model.

3751. Transport of Glycylproline by the Apical Pept1 Amino Acid Transporters (MAR06913)
   H+ [extracellular] + Glycylproline [extracellular] => H+ [cytosol] + Glycylproline [cytosol]
   Genes: SLC15A1
   Evidence: PMID 7858848, 14965252, 14977407, 10330047 Closed in the default model.

3752. Transport of Glycylproline (MAR10486)
   Glycylproline [cytosol] <=> Glycylproline [extracellular]
   Evidence: PMID 24870542

3753. Transport of Leucylleucine by the Apical Pept1 Amino Acid Transporters (MAR07150)
   H+ [extracellular] + Leucylleucine [extracellular] => H+ [cytosol] + Leucylleucine [cytosol]
   Genes: SLC15A1
   Evidence: PMID 7858848, 14965252, 14977407, 10330047 Closed in the default model.

3754. Transport of Leucylleucine, Reversible (MAR10485)
   Leucylleucine [cytosol] <=> Leucylleucine [extracellular]
   Evidence: PMID 24870542

3755. Transport of Prolylglycine by the Apical Pept1 Amino Acid Transporters (MAR07192)
   H+ [extracellular] + L-Prolinylglycine [extracellular] => H+ [cytosol] + L-Prolinylglycine [cytosol]
   Genes: SLC15A1
   Evidence: PMID 7858848, 14965252, 14977407, 10330047 Closed in the default model.

3756. Transport of Prolylglycine (MAR10487)
   L-Prolinylglycine [cytosol] <=> L-Prolinylglycine [extracellular]
   Evidence: PMID 24870542

3757. Vitamin Transport by ABCa4 (MAR09903)
   ATP [cytosol] + H2O [cytosol] + retinal [extracellular] => ADP [cytosol] + H+ [cytosol] + Pi [cytosol] + retinal [cytosol]
   Genes: ABCA4 Closed in the default model.

3758. Transport of Retinal (MAR10483)
   retinal [cytosol] <=> retinal [extracellular]
   Evidence: PMID 24870542

3759. Transport of O-Propanoylcarnitine (MAR09913)
   Na+ [cytosol] + O-propanoylcarnitine [cytosol] => Na+ [extracellular] + O-propanoylcarnitine [extracellular]
   Genes: SLC22A5

3760. Transport of O-Propanoylcarnitine (MAR11275)
   O-propanoylcarnitine [extracellular] => O-propanoylcarnitine [cytosol] Closed in the default model.

3761. Transport of O-Propanoylcarnitine, Sodium Symport (MAR10367)
   O-propanoylcarnitine [cytosol] => O-propanoylcarnitine [extracellular] Closed in the default model.

3762. Transport of 6Z,9Z-Octadecadienoylcarnitine (MAR09914)
   (6Z,9Z)-octadecadienoylcarnitine [cytosol] + Na+ [cytosol] => Na+ [extracellular] + (6Z,9Z)-octadecadienoylcarnitine [extracellular]
   Genes: SLC22A5 Closed in the default model.

3763. Transport of 6Z,9Z-Octadecadienoylcarnitine (MAR11272)
   (6Z,9Z)-octadecadienoylcarnitine [extracellular] <=> (6Z,9Z)-octadecadienoylcarnitine [cytosol]

3764. Transport of L-Oleoylcarnitine (MAR09915)
   Na+ [cytosol] + octadecenoylcarnitine(5) [cytosol] => Na+ [extracellular] + octadecenoylcarnitine(5) [extracellular]
   Genes: SLC22A5 Closed in the default model.

3765. Transport of L-Oleoylcarnitine (MAR11274)
   octadecenoylcarnitine(5) [extracellular] <=> octadecenoylcarnitine(5) [cytosol]

3766. Transport of O-Octadecanoyl-R-Carnitine (MAR09916)
   Na+ [cytosol] + stearoylcarnitine [cytosol] => Na+ [extracellular] + stearoylcarnitine [extracellular]
   Genes: SLC22A5 Closed in the default model.

3767. Transport of O-Octadecanoyl-R-Carnitine (MAR11277)
   stearoylcarnitine [extracellular] <=> stearoylcarnitine [cytosol]

3768. Transport of Palmitoleoyl-Carnitine (MAR09918)
   Na+ [cytosol] + palmitoleoyl-carnitine [cytosol] => Na+ [extracellular] + palmitoleoyl-carnitine [extracellular]
   Genes: SLC22A5 Closed in the default model.

3769. Transport of Palmitoleoyl-Carnitine (MAR11270)
   palmitoleoyl-carnitine [extracellular] <=> palmitoleoyl-carnitine [cytosol]

3770. Transport of Elaidic Carnitine, Sodium Symport (MAR09957), EC 3.1.1.4
   (9E)-octadecenoylcarnitine [cytosol] + Na+ [cytosol] => Na+ [extracellular] + (9E)-octadecenoylcarnitine [extracellular] Closed in the default model.

3771. Transport of Elaidic Carnitine (MAR11269)
   (9E)-octadecenoylcarnitine [extracellular] => (9E)-octadecenoylcarnitine [cytosol] Closed in the default model.

3772. Transport of Elaidic Carnitine by Diffusion (MAR10178)
   (9E)-octadecenoylcarnitine [cytosol] => (9E)-octadecenoylcarnitine [extracellular] Closed in the default model.

3773. Transport of Tetradecanoyl Carnitine, Sodium Symport (MAR09961), EC 3.1.1.4
   Na+ [cytosol] + tetradecenoylcarnitine(5) [cytosol] => Na+ [extracellular] + tetradecenoylcarnitine(5) [extracellular] Closed in the default model.

3774. Transport of Tetradecanoyl Carnitine (MAR11280)
   tetradecenoylcarnitine(5) [extracellular] <=> tetradecenoylcarnitine(5) [cytosol]

3775. Transport of 12-Hydroperoxyeicosa-5, 8, 10, 14-Tetraenoate, by FATP (MAR09962), EC 3.1.1.4
   12(S)-HPETE [cytosol] + ATP [cytosol] + H2O [cytosol] => 12(S)-HPETE [extracellular] + ADP [cytosol] + H+ [cytosol] + Pi [cytosol]
   Evidence: PMID 9831619, 5555776, 23104810 Closed in the default model.

3776. Transport of 12-Hydroperoxyeicosa-5, 8, 10, 14-Tetraenoate, by Diffusion (MAR11569)
   12(S)-HPETE [extracellular] => 12(S)-HPETE [cytosol]
   Evidence: PMID 17494091, 17164132, 8593700

3777. Transport of 15(S)-HPETE, Active Transport (MAR09963), EC 3.1.1.4
   15(S)-HPETE [cytosol] + ATP [cytosol] + H2O [cytosol] => ADP [cytosol] + H+ [cytosol] + Pi [cytosol] + 15(S)-HPETE [extracellular]
   Evidence: PMID 23104810 Closed in the default model.

3778. Transport of 15(S)-HPETE, Diffusion (MAR11570)
   15(S)-HPETE [extracellular] => 15(S)-HPETE [cytosol]
   Evidence: PMID 17494091, 17164132, 8593700

3779. Transport of 5-Amino-4-Oxopentanoate, Proton Symport (MAR09985), EC 3.1.1.4
   5-aminolevulinate [cytosol] + 2 H+ [cytosol] <=> 2 H+ [extracellular] + 5-aminolevulinate [extracellular]
   Evidence: PMID 11752223

3780. 5-Aminolevulinate Transport in via Proton Symport (MAR11307)
   H+ [extracellular] + 5-aminolevulinate [extracellular] => 5-aminolevulinate [cytosol] + H+ [cytosol]
   Evidence: PMID 21749716 Closed in the default model.

3781. Transport of 11, 12-EET, FATP (MAR10146)
   11,12-EET [cytosol] + ATP [cytosol] + H2O [cytosol] => ADP [cytosol] + H+ [cytosol] + Pi [cytosol] + 11,12-EET [extracellular]
   Evidence: PMID 23104810 Closed in the default model.

3782. Transport of 11, 12-EET, Diffusion (MAR11574)
   11,12-EET [extracellular] => 11,12-EET [cytosol]
   Evidence: PMID 17494091, 17164132, 8593700

3783. Transport of 14, 15-EET, Active Transport (MAR10147)
   14,15-EET [cytosol] + ATP [cytosol] + H2O [cytosol] => ADP [cytosol] + H+ [cytosol] + Pi [cytosol] + 14,15-EET [extracellular]
   Evidence: PMID 9831619, 5555776, 23104810 Closed in the default model.

3784. Transport of 14, 15-EET, Diffusion (MAR11575)
   14,15-EET [extracellular] => 14,15-EET [cytosol]
   Evidence: PMID 17494091, 17164132, 8593700

3785. Transport of 12S-HHT, FATP (MAR10154)
   12(S)-HHT [cytosol] + ATP [cytosol] + H2O [cytosol] => ADP [cytosol] + H+ [cytosol] + Pi [cytosol] + 12(S)-HHT [extracellular]
   Evidence: PMID 24653705, 9831619, 5555776, 23104810

3786. Transport of 12S-HHT by Diffusion (MAR11576)
   12(S)-HHT [extracellular] => 12(S)-HHT [cytosol]
   Evidence: PMID 17494091, 17164132, 8593700 Closed in the default model.

3787. Transport of 15-Hydroxy- (8Z, 11Z, 13E)-Eicosatrienoate, Active Transport (MAR10165)
   15(S)-HETrE [cytosol] + ATP [cytosol] + H2O [cytosol] => ADP [cytosol] + H+ [cytosol] + Pi [cytosol] + 15(S)-HETrE [extracellular]
   Evidence: PMID 24653705, 9831619, 5555776, 23104810

3788. Transport of 15-Hydroxy- (8Z, 11Z, 13E)-Eicosatrienoate, Active (MAR11578)
   ATP [cytosol] + H2O [cytosol] + 15(S)-HETrE [extracellular] => 15(S)-HETrE [cytosol] + ADP [cytosol] + H+ [cytosol] + Pi [cytosol]
   Genes: SLC27A5 or SLC27A6 or SLC27A1 or SLC27A2 or SLC27A3 or SLC27A4
   Evidence: PMID 16868315, 17901542, 16357361, 17495600 Closed in the default model.

3789. Transport of 15(S)-HEPE, Active Transport (MAR10171)
   15(S)-HEPE [cytosol] + ATP [cytosol] + H2O [cytosol] => ADP [cytosol] + H+ [cytosol] + Pi [cytosol] + 15(S)-HEPE [extracellular]
   Evidence: PMID 24653705, 9831619, 5555776, 23104810 Closed in the default model.

3790. Transport of 15(S)-HEPE, Diffusion (MAR11579)
   15(S)-HEPE [extracellular] => 15(S)-HEPE [cytosol]
   Evidence: PMID 17494091, 17164132, 8593700

3791. Transport of 14, 15-DIHETE, Active Transport (MAR10173)
   14,15-DiHETE [cytosol] + ATP [cytosol] + H2O [cytosol] => ADP [cytosol] + H+ [cytosol] + Pi [cytosol] + 14,15-DiHETE [extracellular]
   Evidence: PMID 24653705, 9831619, 5555776, 23104810

3792. Transport of 14, 15-DIHETE, Diffusion (MAR11580)
   14,15-DiHETE [extracellular] => 14,15-DiHETE [cytosol]
   Evidence: PMID 17494091, 17164132, 8593700 Closed in the default model.

3793. Malonate Transport, Antiport with Chloride (MAR10361)
   chloride [extracellular] + malonate [cytosol] => chloride [cytosol] + malonate [extracellular]
   Evidence: PMID 3627105 Closed in the default model.

3794. Transport of L-Cysteate, Taurine Transport System (MAR10379)
   chloride [extracellular] + 2 Na+ [extracellular] + L-cysteate [extracellular] => chloride [cytosol] + L-cysteate [cytosol] + 2 Na+ [cytosol]
   Evidence: PMID 4716833 Closed in the default model.

3795. Transport of L-Cysteate, Diffusion (MAR12112)
   L-cysteate [cytosol] => L-cysteate [mitochondria] Closed in the default model.

3796. Secretion of P-Cresol Sulfate (MAR10466)
   P-Cresol Sulfate [cytosol] => P-Cresol Sulfate [extracellular]
   Evidence: PMID 21343587 Closed in the default model.

3797. Uptake of P-Cresol Sulfate (MAR10467)
   P-Cresol Sulfate [extracellular] => P-Cresol Sulfate [cytosol]
   Evidence: PMID 21343587 Closed in the default model.

3798. 3-Hydroxycinnamic Acid Uptake (MAR10468)
   3-Hydroxycinnamic Acid [extracellular] => 3-Hydroxycinnamic Acid [cytosol]
   Evidence: PMID 12904817 Closed in the default model.

3799. 3-Hydroxycinanmic Acid Secretion (MAR10469)
   3-Hydroxycinnamic Acid [cytosol] => 3-Hydroxycinnamic Acid [extracellular]
   Evidence: PMID 12904817 Closed in the default model.

3800. 3-Hydroxyphenylpropionic Acid Uptake (MAR10470)
   3-Hydroxyphenylpropionic Acid (3-Hppa) [extracellular] => 3-Hydroxyphenylpropionic Acid (3-Hppa) [cytosol]
   Evidence: PMID 12904817, 12663291 Closed in the default model.

3801. 3-Hydroxyphenylpropionic Acid Secretion (MAR10471)
   3-Hydroxyphenylpropionic Acid (3-Hppa) [cytosol] => 3-Hydroxyphenylpropionic Acid (3-Hppa) [extracellular]
   Evidence: PMID 12904817, 12663291 Closed in the default model.

3802. Transport of L-Normetanephrine (MAR10479)
   normetanephrine [extracellular] => normetanephrine [cytosol]
   Evidence: PMID 24870542 Closed in the default model.

3803. L-Normetanephrine Seceretion via Secretory Vesicle (ATP Driven) (MAR11314)
   2 ATP [cytosol] + 2 H2O [cytosol] + 3 normetanephrine [cytosol] => 2 ADP [cytosol] + 2 H+ [cytosol] + 2 Pi [cytosol] + 3 normetanephrine [extracellular]
   Evidence: PMID 21749716

3804. N-Acetylneuraminate Proton Symport (MAR11308), EC 3.1.4.12
   H+ [extracellular] + N-acetylneuraminate [extracellular] => H+ [cytosol] + N-acetylneuraminate [cytosol]
   Evidence: PMID 21749716

3805. N-Acetylneuraminate Export (MAR11323)
   N-acetylneuraminate [cytosol] => N-acetylneuraminate [extracellular]
   Evidence: PMID 25901891 Closed in the default model.

3806. Transport of 1-Phosphatidyl-1D-Myo-Inositol (MAR11583)
   PI pool [cytosol] => PI pool [extracellular]
   Evidence: PMID 8145081 Closed in the default model.

3807. Transport of 1-Phosphatidyl-1D-Myo-Inositol, Vescicular (MAR11649), EC 3.6.3.44, 3.6.3.1
   PI pool [extracellular] => PI pool [cytosol]
   Evidence: PMID 10856719